One subsystem of 242750.0 (lanl/friendlyNets), a genome-scale metabolic model of Hallella bergensis: 75 reactions and 58 genes.
The model file names no subsystems; reactions are grouped by the subsystem or pathway that their identifiers have in BiGG, VMH, KEGG or MetaCyc, so a group may be only a fragment of its pathway.

1. ADNt2r
   H+ [extracellular space] + Adenosine [extracellular space] <=> Adenosine [cytosol] + H+ [cytosol]
   Genes: EFA43592.1

2. Urea transport via facilitate diffusion
   Urea [extracellular space] <=> Urea [cytosol]
   Genes: EFA45498.1

3. hydrogenase (ubiquinone-8: 2 protons) (periplasm), EC 1.18.99.1
   H2 [cytosol] + Ubiquinone-8 [cytosol] + 2 H+ [cytosol] => Ubiquinol-8 [cytosol] + 2 H+ [extracellular space]
   Genes: EFA43684.1

4. Lead (Pb+2) ABC transporter
   Pb [cytosol] + H2O [cytosol] + ATP [cytosol] => Pb [extracellular space] + ADP [cytosol] + Phosphate [cytosol] + H+ [cytosol]
   Genes: EFA45092.1 or EFA43889.1

5. deoxyuridine transport in via proton symport (periplasm)
   Deoxyuridine [extracellular space] + H+ [extracellular space] <=> Deoxyuridine [cytosol] + H+ [cytosol]
   Genes: EFA43592.1

6. phosphate ABC transporter permease protein
   PPi [cytosol] + H+ [cytosol] => PPi [extracellular space] + H+ [extracellular space]
   Genes: EFA45043.1

7. Cadmium-translocating P-type ATPase, EC 3.6.3.3, 3.6.3.46, 3.A.3.-.-
   Cd2+ [cytosol] + H2O [cytosol] + ATP [cytosol] => Cd2+ [extracellular space] + ADP [cytosol] + Phosphate [cytosol] + H+ [cytosol]
   Genes: EFA45092.1 or EFA43889.1

8. Cob(1)alamin transport via ABC system (periplasm), EC 3.6.3.33
   Cbl [extracellular space] + H2O [cytosol] + ATP [cytosol] => Cbl [cytosol] + ADP [cytosol] + Phosphate [cytosol] + H+ [cytosol]
   Genes: EFA43699.1 or EFA45213.1 or EFA43701.1 or EFA43698.1

9. INSt2r
   Inosine [extracellular space] + H+ [extracellular space] <=> H+ [cytosol] + Inosine [cytosol]
   Genes: EFA43592.1

10. Transport of cytidine, extracellular
   Cytidine [extracellular space] + H+ [extracellular space] <=> H+ [cytosol] + Cytidine [cytosol]
   Genes: EFA43592.1

11. calcium transport in/out via proton antiporter, EC 2.A.19.-.-
   Ca2+ [cytosol] + H+ [extracellular space] <=> Ca2+ [extracellular space] + H+ [cytosol]
   Genes: EFA43933.1

12. glycerol-3-phosphate transport in via proton symport
   Glycerol-3-phosphate [extracellular space] + H+ [extracellular space] <=> H+ [cytosol] + Glycerol-3-phosphate [cytosol]
   Genes: EFA44199.1

13. Transport of thymidine, extracellular
   Thymidine [extracellular space] + H+ [extracellular space] <=> Thymidine [cytosol] + H+ [cytosol]
   Genes: EFA43592.1

14. chromate transport out via proton antiport, EC 2.A.51.-.-
   chromate [cytosol] + H+ [extracellular space] <=> chromate [extracellular space] + H+ [cytosol]
   Genes: EFA45019.1 or EFA45020.1

15. potassium irreversible transport via proton symporter, EC 2.A.37.-.-
   K+ [extracellular space] + H+ [extracellular space] <=> K+ [cytosol] + H+ [cytosol]
   Genes: EFA44295.1 or EFA44296.1 or EFA42771.1

16. phosphate-transporting ATPase, EC 3.6.3.27, 3.A.1.7.-, 7.3.2.1
   Phosphate [extracellular space] + H2O [cytosol] + ATP [cytosol] => ADP [cytosol] + 2 Phosphate [cytosol] + H+ [cytosol]
   Genes: EFA42790.1 or EFA43300.1 or EFA43299.1 or EFA43588.1

17. cytochrome oxidase bo3 (ubiquinol-8: 2.5 protons)
   0.5 O2 [cytosol] + 2.5 H+ [cytosol] + Ubiquinol-8 [cytosol] => H2O [cytosol] + 2.5 H+ [extracellular space] + Ubiquinone-8 [cytosol]
   Genes: (EFA43683.1 and EFA43684.1) or EFA45340.1

18. Transport of deoxyadenosine, extracellular
   Deoxyadenosine [extracellular space] + H+ [extracellular space] <=> Deoxyadenosine [cytosol] + H+ [cytosol]
   Genes: EFA43592.1

19. Uridine permease
   Uridine [extracellular space] + H+ [extracellular space] <=> H+ [cytosol] + Uridine [cytosol]
   Genes: EFA43592.1

20. Transport of deoxycytidine, extracellular
   Deoxycytidine [extracellular space] + H+ [extracellular space] <=> H+ [cytosol] + Deoxycytidine [cytosol]
   Genes: EFA43592.1

21. Galactitol transport via PEP:Pyr PTS
   Dulcose [extracellular space] + Phosphoenolpyruvate [cytosol] <=> Galactitol 1-phosphate [cytosol] + Pyruvate [cytosol]
   Genes: EFA42825.1

22. D-xylose transport in via proton symport
   Xylose [extracellular space] + H+ [extracellular space] <=> H+ [cytosol] + Xylose [cytosol]
   Genes: EFA43881.1 or EFA44592.1 or EFA44098.1

23. deoxyguanosine transport in via proton symport (periplasm)
   Deoxyguanosine [extracellular space] + H+ [extracellular space] <=> H+ [cytosol] + Deoxyguanosine [cytosol]
   Genes: EFA43592.1

24. D-glucuronate transport via proton symport, reversible, EC 2.A.1.14.-
   Glucuronate [extracellular space] + H+ [extracellular space] <=> Glucuronate [cytosol] + H+ [cytosol]
   Genes: EFA42827.1

25. NADH dehydrogenase (ubiquinone-8 & 3.5 protons), EC 1.6.5.3
   NADH [cytosol] + 4.5 H+ [cytosol] + Ubiquinone-8 [cytosol] <=> NAD [cytosol] + 3.5 H+ [extracellular space] + Ubiquinol-8 [cytosol]
   Genes: EFA44254.1 and EFA44248.1 and EFA44256.1 and EFA44253.1 and EFA44254.1 and EFA44255.1 and EFA44251.1 and EFA44250.1 and EFA44247.1 and EFA44252.1 and EFA44249.1

26. deoxyinosine transport in via proton symport (periplasm)
   Deoxyinosine [extracellular space] + H+ [extracellular space] <=> Deoxyinosine [cytosol] + H+ [cytosol]
   Genes: EFA43592.1

27. D-galacturonate transport via proton symport, reversible, EC 2.A.1.14.-
   D-Galacturonate [extracellular space] + H+ [extracellular space] <=> H+ [cytosol] + D-Galacturonate [cytosol]
   Genes: EFA42827.1

28. D-galactose transport in via proton symport
   Galactose [extracellular space] + H+ [extracellular space] <=> H+ [cytosol] + Galactose [cytosol]
   Genes: EFA43278.1 or EFA45439.1

29. K(+)-importing ATPase, EC 3.6.3.10, 3.6.3.12, 7.2.2.d
   H2O [cytosol] + ATP [cytosol] + K+ [extracellular space] => ADP [cytosol] + Phosphate [cytosol] + H+ [cytosol] + K+ [cytosol]
   Genes: EFA42775.1 or EFA42776.1 or EFA42777.1

30. iron (II) transport via diffusion (extracellular to periplasm)
   Fe2+ [cytosol] <=> Fe2+ [extracellular space]
   Genes: EFA43282.1

31. Inorganic phosphate transporter, EC 2.A.20.-.-
   Phosphate [cytosol] + H+ [cytosol] => Phosphate [extracellular space] + H+ [extracellular space]
   Genes: EFA45043.1

32. Proton sodium antiport
   Na+ [extracellular space] + H+ [cytosol] <=> Na+ [cytosol] + H+ [extracellular space]
   Genes: EFA44677.1 or EFA44001.1 or EFA44002.1 or EFA44077.1 or EFA45096.1 or EFA44077.1 or EFA45096.1 or EFA43933.1

33. Guanosine ion-coupled transport
   Guanosine [extracellular space] + H+ [extracellular space] <=> H+ [cytosol] + Guanosine [cytosol]
   Genes: EFA43592.1

34. Mercury (Hg+2) ABC transporter (periplasm)
   Hg2+ [cytosol] + H2O [cytosol] + ATP [cytosol] => Hg2+ [extracellular space] + ADP [cytosol] + Phosphate [cytosol] + H+ [cytosol]
   Genes: EFA45092.1 or EFA43889.1

35. phosphate transport in/out via three Na+ symporter, EC 2.A.58.-.-
   Phosphate [extracellular space] + 3 Na+ [extracellular space] <=> Phosphate [cytosol] + 3 Na+ [cytosol]
   Genes: EFA45225.1

36. cytochrome oxidase bd (menaquinol-8: 2 protons) (periplasm)
   0.5 O2 [cytosol] + 2 H+ [cytosol] + Menaquinol 8 [cytosol] => H2O [cytosol] + 2 H+ [extracellular space] + Menaquinone 8 [cytosol]
   Genes: EFA43684.1 or EFA45340.1 or EFA43683.1

37. sulfate transport in via proton symport, EC 2.A.53.-.-
   Sulfate [extracellular space] + H+ [extracellular space] <=> Sulfate [cytosol] + H+ [cytosol]
   Genes: EFA43944.1

38. Biotin ABC transporter
   BIOT [extracellular space] + H2O [cytosol] + ATP [cytosol] => ADP [cytosol] + Phosphate [cytosol] + H+ [cytosol] + BIOT [cytosol]
   Genes: EFA44998.1

39. Vitamin ABC transport
   Vitamin B12 [extracellular space] + H2O [cytosol] + ATP [cytosol] => Vitamin B12 [cytosol] + ADP [cytosol] + Phosphate [cytosol] + H+ [cytosol]
   Genes: EFA43699.1 or EFA45213.1 or EFA43698.1

40. choline transport via proton symport (periplasm)
   Choline [extracellular space] + H+ [extracellular space] <=> Choline [cytosol] + H+ [cytosol]
   Genes: EFA43241.1

41. Uracil permease, EC 2.A.40.-.-
   Uracil [extracellular space] + H+ [extracellular space] <=> H+ [cytosol] + Uracil [cytosol]
   Genes: EFA44926.1 or EFA44926.1

42. L-rhamnose transport via proton symport
   L-Rhamnose [extracellular space] + H+ [extracellular space] <=> H+ [cytosol] + L-Rhamnose [cytosol]
   Genes: EFA44006.1

43. L-lysine transport out via proton antiport reversible
   L-Lysine [cytosol] + H+ [extracellular space] <=> L-Lysine [extracellular space] + H+ [cytosol]
   Genes: EFA44891.1

44. adenine transport in via proton symport
   Adenine [extracellular space] + H+ [extracellular space] <=> H+ [cytosol] + Adenine [cytosol]
   Genes: EFA43592.1

45. Adenosylcobalamin transport via ABC system (periplasm), EC 3.6.3.33
   Calomide [extracellular space] + H2O [cytosol] + ATP [cytosol] => ADP [cytosol] + Phosphate [cytosol] + H+ [cytosol] + Calomide [cytosol]
   Genes: EFA43698.1 or EFA43699.1 or EFA45213.1

46. H2Ot5
   H2O [cytosol] => H2O [extracellular space]

47. Mg2+-importing ATPase, EC 3.6.3.2, 7.2.2.m
   Mg [extracellular space] + H2O [cytosol] + ATP [cytosol] => Mg [cytosol] + ADP [cytosol] + Phosphate [cytosol] + H+ [cytosol]

48. ATP phosphohydrolase (ferric-ion-transporting), EC 3.6.3.30, 7.2.2.e
   fe3 [extracellular space] + H2O [cytosol] + ATP [cytosol] => fe3 [cytosol] + ADP [cytosol] + Phosphate [cytosol] + H+ [cytosol]

49. O2 transport via diffusion
   O2 [extracellular space] <=> O2 [cytosol]

50. CO2 transporter via diffusion
   CO2 [extracellular space] <=> CO2 [cytosol]

51. CoA transporter
   CoA [extracellular space] => CoA [cytosol]

52. Trimetaphosphate transport in via proton symport
   H+ [extracellular space] + Thiamine phosphate [extracellular space] => H+ [cytosol] + Thiamine phosphate [cytosol]

53. oligopeptide-transporting ATPase, EC 3.6.3.23, 3.A.1.5.-
   H2O [cytosol] + ATP [cytosol] + Gly-Met [extracellular space] => ADP [cytosol] + Phosphate [cytosol] + H+ [cytosol] + Gly-Met [cytosol]

54. Transport of 7,8-diaminononanoate, extracellular
   7-8-Diaminononanoate [cytosol] + H+ [cytosol] => H+ [extracellular space] + 7-8-Diaminononanoate [extracellular space]

55. S-adenosylmethionine permease SAM3
   S-Adenosyl-L-methionine [extracellular space] + H+ [extracellular space] => S-Adenosyl-L-methionine [cytosol] + H+ [cytosol]

56. Heme transport via ABC system
   H2O [cytosol] + ATP [cytosol] + Heme [extracellular space] => ADP [cytosol] + Phosphate [cytosol] + Heme [cytosol] + H+ [cytosol]

57. ZN2t4
   Zn2+ [extracellular space] + H+ [cytosol] + K+ [cytosol] => Zn2+ [cytosol] + H+ [extracellular space] + K+ [extracellular space]

58. L-tryptophan transport in via proton symport, EC 2.A.3.1.-
   L-Tryptophan [extracellular space] + H+ [extracellular space] => L-Tryptophan [cytosol] + H+ [cytosol]

59. Tetradecanoate transport via proton symport
   H+ [extracellular space] + Myristic acid [extracellular space] => H+ [cytosol] + Myristic acid [cytosol]

60. manganese transport in via proton symport, EC 2.A.55.-.-
   Mn2+ [extracellular space] + H+ [extracellular space] => Mn2+ [cytosol] + H+ [cytosol]

61. cobalt (Co+2) transport via diffusion (extracellular to periplasm)
   Co2+ [extracellular space] => Co2+ [cytosol]

62. Transport of 8-amino-7-oxononanoate, extracellular
   H+ [extracellular space] + 8-Amino-7-oxononanoate [extracellular space] => H+ [cytosol] + 8-Amino-7-oxononanoate [cytosol]

63. folate transport via proton simport
   H+ [extracellular space] + Folate [extracellular space] => H+ [cytosol] + Folate [cytosol]

64. Dipeptide transport via ABC system (met-ala), EC 3.A.1.5.-
   H2O [cytosol] + ATP [cytosol] + met-L-ala-L [extracellular space] => ADP [cytosol] + Phosphate [cytosol] + H+ [cytosol] + met-L-ala-L [cytosol]

65. 1,2 diacylglycerol transport via flipping (periplasm to cytoplasm, n-C18:0)
   1,2-Diacyl-sn-glycerol dioctadecanoyl [extracellular space] => 1,2-Diacyl-sn-glycerol dioctadecanoyl [cytosol]

66. L-cystine transport via ABC system, EC 3.A.1.3.-
   H2O [cytosol] + ATP [cytosol] + L-Cystine [extracellular space] => ADP [cytosol] + Phosphate [cytosol] + H+ [cytosol] + L-Cystine [cytosol]

67. Reduced glutathione via ABC system (periplasm), EC 7.4.2.i
   H2O [cytosol] + ATP [cytosol] + GSH [extracellular space] => ADP [cytosol] + Phosphate [cytosol] + GSH [cytosol] + H+ [cytosol]

68. magnesium (Mg+2) transport in/out via proton antiport (periplasm)
   2 H+ [cytosol] + Mg [extracellular space] => 2 H+ [extracellular space] + Mg [cytosol]

69. TRANS-RXNBWI-115525
   H+ [cytosol] + fe3 [extracellular space] => H+ [extracellular space] + fe3 [cytosol]

70. Copper transport via ABC system
   Cu2+ [extracellular space] + H2O [cytosol] + ATP [cytosol] => Cu2+ [cytosol] + ADP [cytosol] + Phosphate [cytosol] + H+ [cytosol]
   Genes: EFA45092.1 or EFA43889.1 or EFA45145.1

71. Copper-transporting ATPase, EC 3.6.3.-, 3.6.3.4, 3.A.3.-.-
   H2O [cytosol] + ATP [cytosol] + Cu2+ [cytosol] => ADP [cytosol] + Phosphate [cytosol] + Cu2+ [extracellular space] + H+ [cytosol]
   Genes: EFA45092.1 or EFA43889.1 or EFA45145.1

72. chloride (Cl-1) transport via diffusion (extracellular to periplasm)
   Cl- [cytosol] <=> Cl- [extracellular space]
   Genes: EFA44893.1 or EFA44893.1

73. Chloride/proton antiport
   H+ [cytosol] + 2 Cl- [extracellular space] => H+ [extracellular space] + 2 Cl- [cytosol]

74. cytochrome-aa oxidase (2 protons translocated)
   cytochrome-aa-red [cytosol] + 0.5 O2 [cytosol] + 4 H+ [cytosol] => cytochrome-aa-ox [cytosol] + H2O [cytosol] + 2 H+ [extracellular space]

75. cytochrome-aa reductase (menaquinol: 2 protons)
   Menaquinol 8 [cytosol] + cytochrome-aa-ox [cytosol] => 2 H+ [extracellular space] + Menaquinone 8 [cytosol] + cytochrome-aa-red [cytosol]

Genes: EFA43592.1, EFA45498.1, EFA43684.1, EFA45092.1, EFA43889.1, EFA45043.1, EFA43699.1, EFA45213.1, EFA43701.1, EFA43698.1, EFA43933.1, EFA45145.1, EFA44199.1, EFA45019.1, EFA45020.1, EFA44295.1, EFA44296.1, EFA42771.1, EFA42790.1, EFA43300.1, EFA43299.1, EFA43588.1, EFA43683.1, EFA45340.1, EFA42825.1, EFA43881.1, EFA44592.1, EFA44098.1, EFA42827.1, EFA44254.1, EFA44248.1, EFA44256.1, EFA44253.1, EFA44255.1, EFA44251.1, EFA44250.1, EFA44247.1, EFA44252.1, EFA44249.1, EFA43278.1, EFA45439.1, EFA42775.1, EFA42776.1, EFA42777.1, EFA43282.1, EFA44677.1, EFA44001.1, EFA44002.1, EFA44077.1, EFA45096.1, EFA44893.1, EFA45225.1, EFA43944.1, EFA44998.1, EFA43241.1, EFA44926.1, EFA44006.1, EFA44891.1

Subsystem: Transport